One subsystem of SRR9222422.asm1 (Gibbons-Lab/2021_microbiome_course_data), a genome-scale metabolic model of an organism or community that the file does not name: 6 reactions and 3 genes.
The model file names no subsystems; reactions are grouped by the subsystem or pathway that their identifiers have in BiGG, VMH, KEGG or MetaCyc, so a group may be only a fragment of its pathway.

reaction | equation | compartment | EC | gene rule | PMID
Benzylsuccinate synthase | Fumarate + Toluene <-> Benzylsuccinate | cytosol | 4.1.99.11 | k79_84_40 | -
2-[hydroxy(phenyl)methyl]-succinyl-CoA dehydrogenase | (Hydroxymethylphenyl)succinyl-CoA + NAD+ <-> H+ + NADH + O-Succinylbenzoyl-CoA | cytosol | - | k79_123_55 and k79_56_54 | -
Benzoylsuccinyl-CoA thiolase | CoA + 4 H+ + O-Succinylbenzoyl-CoA <-> Benzoyl-CoA + Succinyl-CoA | cytosol | - | - | -
4-hydroxybenzaldehyde dehydrogenase | 4-Hydroxybenzaldehyde + H2O + NAD+ <-> 4-Hydroxybenzoate + 2 H+ + NADH | cytosol | 1.2.1.28, 1.2.1.64 | - | -
Benzaldehyde dehydrogenase | Benzaldehyde + H2O + NAD+ <-> Benzoate + 2 H+ + NADH | cytosol | 1.2.1.28, 1.2.1.29 | - | -
Benzoate CoA ligase | ATP + Benzoate + CoA + 4 H+ -> AMP + Benzoyl-CoA + Diphosphate | cytosol | 6.2.1.25 | - | -

Genes: k79_84_40, k79_123_55, k79_56_54

Subsystem: Aromatic Compound degradation